# Cardiolipin Biosynthesis CL(18:2(9Z,12Z)/18:4(6Z,9Z,12Z,15Z)/22:5(7Z,10Z,13Z,16Z,19Z)/22:5(7Z,10Z,13Z,16Z,19Z)) (SMP0217903)

Organism: Homo sapiens
Category: Metabolite Pathway / Metabolic

## Summary
Cardiolipin (CL) is an important component of the inner mitochondrial membrane where it constitutes about 20% of the total lipid composition. It is essential for the optimal function of numerous enzymes that are involved in mitochondrial energy metabolism (Wikipedia). Cardiolipin biosynthesis occurs mainly in the mitochondria, but there also exists an alternative synthesis route for CDP-diacylglycerol that takes place in the endoplasmic reticulum. This second route may supplement this pathway. All membrane-localized enzymes are coloured dark green in the image. First, dihydroxyacetone phosphate (or glycerone phosphate) from glycolysis is used by the cytosolic enzyme glycerol-3-phosphate dehydrogenase [NAD(+)] to synthesize sn-glycerol 3-phosphate. Second, the mitochondrial outer membrane enzyme glycerol-3-phosphate acyltransferase esterifies an acyl-group to the sn-1 position of sn-glycerol 3-phosphate to form 1-acyl-sn-glycerol 3-phosphate (lysophosphatidic acid or LPA). Third, the enzyme 1-acyl-sn-glycerol-3-phosphate acyltransferase converts LPA into phosphatidic acid (PA or 1,2-diacyl-sn-glycerol 3-phosphate) by esterifying an acyl-group to the sn-2 position of the glycerol backbone. PA is then transferred to the inner mitochondrial membrane to continue cardiolipin synthesis. Fourth, magnesium-dependent phosphatidate cytidylyltransferase catalyzes the conversion of PA into CDP-diacylglycerol. Fifth, CDP-diacylglycerol--glycerol-3-phosphate 3-phosphatidyltransferase synthesizes phosphatidylglycerophosphate (PGP). Sixth, phosphatidylglycerophosphatase and protein-tyrosine phosphatase dephosphorylates PGP to form phosphatidylglycerol (PG). Last, cardiolipin synthase catalyzes the synthesis of cardiolipin by transferring a phosphatidyl group from a second CDP-diacylglycerol to PG. It requires a divalent metal cation cofactor.

## References
PMID 16678169, PMID 21173190, PMID 22409430, PMID 16460752, PMID 24549054, PMID 7772607, PMID 14702039, PMID 17974005